iMR539_curated (GabYvonDurocher/etcGEMs): Pentose Phosphate Pathway
Organism: an organism or community that the file does not name
6 reactions and 6 genes.

1. Sedoheptulose-7-phosphate:D-glyceraldehyde-3-phosphate (rxn01200[c0]), EC 2.2.1.1
   Sedoheptulose7-phosphate + Glyceraldehyde3-phosphate <-> D-Xylulose5-phosphate + ribose-5-phosphate  (cytosol)
   Genes: MMP1113 or MMP1115

2. ATP:D-ribose-5-phosphate pyrophosphotransferase (rxn00770[c0]), EC 2.7.6.1
   ATP + ribose-5-phosphate <-> AMP + PRPP  (cytosol)
   Genes: MMP0410

3. D-Ribose-5-phosphate ketol-isomerase (rxn00777[c0]), EC 5.3.1.6
   ribose-5-phosphate <-> D-Ribulose5-phosphate  (cytosol)
   Genes: MMP1189

4. D-Ribulose-5-phosphate 3-epimerase (rxn01116[c0]), EC 5.1.3.1
   D-Ribulose5-phosphate <-> D-Xylulose5-phosphate  (cytosol)
   Genes: MMP1114

5. D-Fructose 6-phosphate:D-glyceraldehyde-3-phosphate glycolaldehyde (rxn00785[c0]), EC 2.2.1.1
   D-fructose-6-phosphate + Glyceraldehyde3-phosphate <-> D-Xylulose5-phosphate + D-Erythrose4-phosphate  (cytosol)
   Genes: MMP1113 or MMP1115

6. Sedoheptulose-7-phosphate:D-glyceraldehyde-3-phosphate (rxn01333[c0]), EC 2.2.1.2
   Sedoheptulose7-phosphate + Glyceraldehyde3-phosphate <-> D-fructose-6-phosphate + D-Erythrose4-phosphate  (cytosol)
   Genes: MMP1308